A KEGG organism pathway
Organism: Pseudomonas sp. HS6 (Prokaryotes > Bacteria > other Gammaproteobacteria > Pseudomonas)
Genes are placed on KEGG's reference pathway by orthology. The organism may not use every step.

## Reaction sequence 1
Step 1: L-Tyrosine <=> 3-(4-Hydroxyphenyl)pyruvate. L-Tyrosine + 2-Oxoglutarate <=> 3-(4-Hydroxyphenyl)pyruvate + L-Glutamate (R00734, EC 2.6.1.1, 2.6.1.57, 2.6.1.9). Catalysed by aspartate aminotransferase: JJN09_29175; histidinol-phosphate aminotransferase: JJN09_02970, JJN09_17610; aromatic-amino-acid transaminase: JJN09_23415.
Step 2: 3-(4-Hydroxyphenyl)pyruvate => Homogentisate. 3-(4-Hydroxyphenyl)pyruvate + Oxygen <=> Homogentisate + CO2 (R02521, EC 1.13.11.27). Catalysed by 4-hydroxyphenylpyruvate dioxygenase: hppD (JJN09_04870).
Step 3: Homogentisate => 4-Maleylacetoacetate. Homogentisate + Oxygen <=> 4-Maleylacetoacetate (R02519, EC 1.13.11.5). Catalysed by homogentisate 1,2-dioxygenase: JJN09_02785.
Step 4: 4-Maleylacetoacetate <=> 4-Fumarylacetoacetate (R03181, EC 5.2.1.2). Catalysed by maleylacetoacetate isomerase: maiA (JJN09_02775).
Step 5: 4-Fumarylacetoacetate => Acetoacetate + Fumarate. Acetoacetate + Fumarate <=> 4-Fumarylacetoacetate + H2O (R01364, EC 3.7.1.2). Catalysed by fumarylacetoacetase: fahA (JJN09_02780).

## Further reactions
- 5-Carboxymethyl-2-hydroxymuconate <=> 5-Carboxy-2-oxohept-3-enedioate (R04379, EC 5.3.3.10). Catalysed by 5-carboxymethyl-2-hydroxymuconate isomerase: JJN09_00415.
- L-Tyrosine => 3,4-Dihydroxy-L-phenylalanine. L-Tyrosine + Oxygen <=> 3,4-Dihydroxy-L-phenylalanine + H2O (R00731, EC 1.14.18.1). Catalysed by tyrosinase: JJN09_06960, JJN09_08460.
- 3,4-Dihydroxyphenylacetaldehyde => 3,4-Dihydroxyphenylacetate. 3,4-Dihydroxyphenylacetaldehyde + NAD+ + H2O <=> 3,4-Dihydroxyphenylacetate + NADH + H+ (R03300, EC 1.2.1.39). Catalysed by phenylacetaldehyde dehydrogenase: JJN09_10930.
- 5,6-Dihydroxyindole => Indole-5,6-quinone. 2 5,6-Dihydroxyindole + Oxygen <=> 2 Indole-5,6-quinone + 2 H2O (R04884, EC 1.14.18.1). Catalysed by tyrosinase: JJN09_06960, JJN09_08460.
- Tyramine => 4-Hydroxyphenylacetaldehyde. Tyramine + H2O + Oxygen <=> 4-Hydroxyphenylacetaldehyde + Ammonia + Hydrogen peroxide (R02382, EC 1.4.3.4). Catalysed by monoamine oxidase: JJN09_21030.
- 4-Hydroxyphenylacetaldehyde <=> 4-Hydroxyphenylacetate. 4-Hydroxyphenylacetaldehyde + NAD+ + H2O <=> 4-Hydroxyphenylacetate + NADH + H+ (R02695, EC 1.2.1.39). Catalysed by phenylacetaldehyde dehydrogenase: JJN09_10930.
- L-Tyrosine => Dopaquinone. 3,4-Dihydroxy-L-phenylalanine + L-Tyrosine + Oxygen <=> Dopaquinone + 3,4-Dihydroxy-L-phenylalanine + H2O (R02078, EC 1.14.18.1). Catalysed by tyrosinase: JJN09_06960, JJN09_08460.
- Succinate semialdehyde => Succinate. Succinate semialdehyde + NAD+ + H2O <=> Succinate + NADH + H+ (R00713, EC 1.2.1.16). Catalysed by succinate-semialdehyde dehydrogenase / glutarate-semialdehyde dehydrogenase: JJN09_07675, gabD (JJN09_27615).
- Succinate semialdehyde => Succinate. Succinate semialdehyde + NADP+ + H2O <=> Succinate + NADPH + H+ (R00714, EC 1.2.1.16, 1.2.1.79). Catalysed by succinate-semialdehyde dehydrogenase / glutarate-semialdehyde dehydrogenase: JJN09_07675, gabD.
- Dopamine => 3,4-Dihydroxyphenylacetaldehyde. Dopamine + H2O + Oxygen <=> 3,4-Dihydroxyphenylacetaldehyde + Ammonia + Hydrogen peroxide (R04300, EC 1.4.3.4). Catalysed by monoamine oxidase: JJN09_21030.
- 3-Methoxytyramine => 3-Methoxy-4-hydroxyphenylacetaldehyde. 3-Methoxytyramine + H2O + Oxygen <=> 3-Methoxy-4-hydroxyphenylacetaldehyde + Hydrogen peroxide + Ammonia (R04890, EC 1.4.3.4). Catalysed by monoamine oxidase: JJN09_21030.
- L-Noradrenaline => 3,4-Dihydroxymandelaldehyde. L-Noradrenaline + H2O + Oxygen <=> 3,4-Dihydroxymandelaldehyde + Ammonia + Hydrogen peroxide (R02532, EC 1.4.3.4). Catalysed by monoamine oxidase: JJN09_21030.
- L-Normetanephrine => 3-Methoxy-4-hydroxyphenylglycolaldehyde. L-Normetanephrine + H2O + Oxygen <=> 3-Methoxy-4-hydroxyphenylglycolaldehyde + Ammonia + Hydrogen peroxide (R04893, EC 1.4.3.4). Catalysed by monoamine oxidase: JJN09_21030.
- L-Adrenaline => 3,4-Dihydroxymandelaldehyde. L-Adrenaline + H2O + Oxygen <=> 3,4-Dihydroxymandelaldehyde + Methylamine + Hydrogen peroxide (R02919, EC 1.4.3.4). Catalysed by monoamine oxidase: JJN09_21030.
- L-Metanephrine => 3-Methoxy-4-hydroxyphenylglycolaldehyde. L-Metanephrine + H2O + Oxygen <=> 3-Methoxy-4-hydroxyphenylglycolaldehyde + Hydrogen peroxide + Methylamine (R04894, EC 1.4.3.4). Catalysed by monoamine oxidase: JJN09_21030.
- 3,4-Dihydroxyphenylethyleneglycol <=> 3,4-Dihydroxymandelaldehyde. 3,4-Dihydroxyphenylethyleneglycol + NAD+ <=> 3,4-Dihydroxymandelaldehyde + NADH + H+ (R04880, EC 1.1.1.1). Catalysed by S-(hydroxymethyl)glutathione dehydrogenase / alcohol dehydrogenase: JJN09_01735; alcohol dehydrogenase: yiaY (JJN09_00765).

The pathway described above: Tyrosine metabolism - Pseudomonas sp. HS6
KEGG pathway pshs00350
Class: Metabolism > Amino acid metabolism

## Modules complete in this genome
- Tyrosine degradation, tyrosine => homogentisate (M00044)
